Cardiolipin Biosynthesis CL(14:0/14:1(9Z)/15:0/20:1(11Z)) (SMP0096322, PW097345)

Organism: Drosophila melanogaster
Category: Metabolic

Summary
Cardiolipin (CL) is an important component of the inner mitochondrial membrane where it constitutes about 20% of the total lipid composition. It is essential for the optimal function of numerous enzymes that are involved in mitochondrial energy metabolism (Wikipedia). Cardiolipin biosynthesis occurs mainly in the mitochondria, but there also exists an alternative synthesis route for CDP-diacylglycerol that takes place in the endoplasmic reticulum. This second route may supplement this pathway. All membrane-localized enzymes are coloured dark green in the image. First, dihydroxyacetone phosphate (or glycerone phosphate) from glycolysis is used by the cytosolic enzyme glycerol-3-phosphate dehydrogenase [NAD(+)] to synthesize sn-glycerol 3-phosphate. Second, the mitochondrial outer membrane enzyme glycerol-3-phosphate acyltransferase esterifies an acyl-group to the sn-1 position of sn-glycerol 3-phosphate to form 1-acyl-sn-glycerol 3-phosphate (lysophosphatidic acid or LPA). Third, the enzyme 1-acyl-sn-glycerol-3-phosphate acyltransferase converts LPA into phosphatidic acid (PA or 1,2-diacyl-sn-glycerol 3-phosphate) by esterifying an acyl-group to the sn-2 position of the glycerol backbone. PA is then transferred to the inner mitochondrial membrane to continue cardiolipin synthesis. Fourth, magnesium-dependent phosphatidate cytidylyltransferase catalyzes the conversion of PA into CDP-diacylglycerol. Fifth, CDP-diacylglycerol--glycerol-3-phosphate 3-phosphatidyltransferase synthesizes phosphatidylglycerophosphate (PGP). Sixth, phosphatidylglycerophosphatase and protein-tyrosine phosphatase dephosphorylates PGP to form phosphatidylglycerol (PG). Last, cardiolipin synthase catalyzes the synthesis of cardiolipin by transferring a phosphatidyl group from a second CDP-diacylglycerol to PG. It requires a divalent metal cation cofactor.

Steps
1. NADH + Dihydroxyacetone phosphate + Hydrogen Ion => NAD + Glycerol 3-phosphate; catalysed by Glycerol-3-phosphate dehydrogenase [NAD(+)], cytoplasmic (Gpdh)
2. Tetradecanoyl-CoA + Glycerol 3-phosphate => Coenzyme A + LPA(14:0/0:0); catalysed by BcDNA.GH07066 (mino)
3. LPA(14:0/0:0) + Myristoleoyl-CoA => Coenzyme A + PA(14:0/14:1(9Z)); catalysed by 1-acyl-sn-glycerol-3-phosphate acyltransferase (Agpat1)
4. Transport: PA(14:0/14:1(9Z)) [Mitochondrial Outer Membrane] => PA(14:0/14:1(9Z)) [Mitochondrial Inner Membrane]
5. PA(14:0/14:1(9Z)) + Cytidine triphosphate => CDP-DG(14:0/14:1(9Z)) + Pyrophosphate; catalysed by Phosphatidate cytidylyltransferase (CdsA-RA); EC 2.7.7.41
6. CDP-DG(14:0/14:1(9Z)) + Glycerol 3-phosphate => Cytidine monophosphate + PGP(14:0/14:1(9Z)); catalysed by CDP-diacylglycerol--glycerol-3-phosphate 3-phosphatidyltransferase (PL D); EC 2.7.8.5
7. Water + PGP(14:0/14:1(9Z)) => PG(14:0/14:1(9Z)) + Phosphate; catalysed by Phosphatidylglycerophosphatase and protein-tyrosine phosphatase 1 (PTPMT1)
8. PG(14:0/14:1(9Z)) + CDP-DG(15:0/20:1(11Z)) => Cytidine monophosphate + CL(14:0/14:1(9Z)/15:0/20:1(11Z)); catalysed by Probable cardiolipin synthase (CMP-forming) (CLS)

Linked pathways
Glycolysis via Dihydroxyacetone phosphate

Proteins
Phosphatidate cytidylyltransferase (CdsA-RA, B6IDT4); BcDNA.GH07066 (mino, Q9Y137); 1-acyl-sn-glycerol-3-phosphate acyltransferase (Agpat1, Q9VYJ4); Glycerol-3-phosphate dehydrogenase [NAD(+)], cytoplasmic (Gpdh, Q9VML0); CDP-diacylglycerol--glycerol-3-phosphate 3-phosphatidyltransferase (PL D, Q9VE36); Phosphatidylglycerophosphatase and protein-tyrosine phosphatase 1 (PTPMT1, Q9VCI6); Probable cardiolipin synthase (CMP-forming) (CLS, Q9VBN4)

Metabolites
CDP-DG(14:0/14:1(9Z)); CDP-DG(15:0/20:1(11Z)); CL(14:0/14:1(9Z)/15:0/20:1(11Z)); Coenzyme A; Cytidine monophosphate; Cytidine triphosphate; Dihydroxyacetone phosphate; Glycerol 3-phosphate; Hydrogen Ion; LPA(14:0/0:0); Myristoleoyl-CoA; NAD; NADH; PA(14:0/14:1(9Z)); PG(14:0/14:1(9Z)); PGP(14:0/14:1(9Z)); Phosphate; Pyrophosphate; Tetradecanoyl-CoA; Water